Transport, Inner Membrane in an organism or community that the file does not name
Subsystem of ChargeInt (egreen18/LrGG_GEM), a genome-scale metabolic model of an organism or community that the file does not name. It holds 105 reactions and 76 genes.
The model file names no subsystems; reactions are grouped by the subsystem or pathway that their identifiers have in BiGG, VMH, KEGG or MetaCyc, so a group may be only a fragment of its pathway.

reaction | equation | compartment | EC | gene rule | PMID
R_12DGR160tipp: 1,2 diacylglycerol transport via flipping (periplasm to cytoplasm, n-C16:0) | 1,2-Diacyl-sn-glycerol (dihexadecanoyl, n-C16:0) [periplasm] → 1,2-Diacyl-sn-glycerol (dihexadecanoyl, n-C16:0) [cytosol] | several | - | - | -
R_12DGR181tipp: 1,2 diacylglycerol transport via flipping (periplasm to cytoplasm, n-C18:1) | 1,2-Diacyl-sn-glycerol (dioctadec-11-enoyl, n-C18:1) [periplasm] → 1,2-Diacyl-sn-glycerol (dioctadec-11-enoyl, n-C18:1) [cytosol] | several | - | - | -
R_2AGPE120tipp: 2-Acyl-sn-glycero-3-phosphoethanolamine (n-C12:0) transporter via facilitated diffusion (periplasm) | 2-Acyl-sn-glycero-3-phosphoethanolamine (n-C12:0) [periplasm] → 2-Acyl-sn-glycero-3-phosphoethanolamine (n-C12:0) [cytosol] | several | - | - | -
R_2AGPE140tipp: 2-Acyl-sn-glycero-3-phosphoethanolamine (n-C14:0) transporter via facilitated diffusion (periplasm) | 2-Acyl-sn-glycero-3-phosphoethanolamine (n-C14:0) [periplasm] → 2-Acyl-sn-glycero-3-phosphoethanolamine (n-C14:0) [cytosol] | several | - | - | -
R_2AGPE141tipp: 2-Acyl-sn-glycero-3-phosphoethanolamine (n-C14:1) transporter via facilitated diffusion (periplasm) | 2-Acyl-sn-glycero-3-phosphoethanolamine (n-C14:1) [periplasm] → 2-Acyl-sn-glycero-3-phosphoethanolamine (n-C14:1) [cytosol] | several | - | - | -
R_2AGPE160tipp: 2-Acyl-sn-glycero-3-phosphoethanolamine (n-C16:0) transporter via facilitated diffusion (periplasm) | 2-Acyl-sn-glycero-3-phosphoethanolamine (n-C16:0) [periplasm] → 2-Acyl-sn-glycero-3-phosphoethanolamine (n-C16:0) [cytosol] | several | - | - | -
R_2AGPE180tipp: 2-Acyl-sn-glycero-3-phosphoethanolamine (n-C18:0) transporter via facilitated diffusion (periplasm) | 2-Acyl-sn-glycero-3-phosphoethanolamine (n-C18:0) [periplasm] → 2-Acyl-sn-glycero-3-phosphoethanolamine (n-C18:0) [cytosol] | several | - | - | -
R_2DHGLCNkt_tpp: 2DHGLCNkt tpp | H+ [periplasm] + 2-Dehydro-D-gluconate [periplasm] → H+ [cytosol] + 2-Dehydro-D-gluconate [cytosol] | several | - | - | -
R_4HOXPACt2pp: 4 hydroxyphenylacetate transport in via proton symport periplasm | H+ [periplasm] + 4-Hydroxyphenylacetate [periplasm] → H+ [cytosol] + 4-Hydroxyphenylacetate [cytosol] | several | - | lcl_NC_013198_1_prot_WP_014569101_1_456 or lcl_NC_013198_1_prot_WP_015765083_1_2607 | -
R_ACMUMptspp: N-acetylmuramate transport via PEP:Pyr PTS (periplasm) | Phosphoenolpyruvate [cytosol] + N-Acetylmuramate [periplasm] → Pyruvate [cytosol] + N-acetylmuramate 6-phosphate [cytosol] | several | - | - | -
R_ADEt2rpp: Adenine transport via proton symport (reversible) (periplasm) | H+ [periplasm] + Adenine [periplasm] ⇌ H+ [cytosol] + Adenine [cytosol] | several | - | lcl_NC_013198_1_prot_WP_005687419_1_171 | -
R_ALAabcpp: L-alanine transport via ABC system (periplasm) | ATP [cytosol] + H2O [cytosol] + L-Alanine [periplasm] → ADP [cytosol] + Phosphate [cytosol] + H+ [cytosol] + L-Alanine [cytosol] | several | - | lcl_NC_013198_1_prot_WP_005688218_1_313 or (lcl_NC_013198_1_prot_WP_005688218_1_313 and lcl_NC_013198_1_prot_WP_014569369_1_882) | -
R_ALAt2pp: L-alanine transport in via proton symport (periplasm) | H+ [periplasm] + L-Alanine [periplasm] → H+ [cytosol] + L-Alanine [cytosol] | several | - | lcl_NC_013198_1_prot_WP_014569202_1_600 | -
R_ARBt2rpp: L-arabinose transport via proton symport (periplasm) | H+ [periplasm] + L-Arabinose [periplasm] ⇌ H+ [cytosol] + L-Arabinose [cytosol] | several | - | lcl_NC_013198_1_prot_WP_005687931_1_2667 | -
R_ARGabcpp: L-arginine transport via ABC system (periplasm) | ATP [cytosol] + H2O [cytosol] + L-Arginine [periplasm] → ADP [cytosol] + Phosphate [cytosol] + H+ [cytosol] + L-Arginine [cytosol] | several | 3.6.3.21 | lcl_NC_013198_1_prot_WP_005685051_1_2773 or lcl_NC_013198_1_prot_WP_014569205_1_596 or lcl_NC_013198_1_prot_WP_014569580_1_1235 or lcl_NC_013198_1_prot_WP_015765110_1_2786 | -
R_ARGAGMt7pp: Arginine/agmatine antiport (periplasm) | Agmatine [cytosol] + L-Arginine [periplasm] ⇌ Agmatine [periplasm] + L-Arginine [cytosol] | several | - | lcl_NC_013198_1_prot_WP_014569566_1_1215 | -
R_ARGORNt7pp: Arginine/ornithine antiporter (periplasm) | Ornithine [cytosol] + L-Arginine [periplasm] ⇌ L-Arginine [cytosol] + Ornithine [periplasm] | several | - | lcl_NC_013198_1_prot_WP_014569830_1_1943 | -
R_ORNabcpp: Ornithine transport via ABC system (periplasm) | ATP [cytosol] + H2O [cytosol] + Ornithine [periplasm] → ADP [cytosol] + Phosphate [cytosol] + H+ [cytosol] + Ornithine [cytosol] | several | 3.6.3.21 | lcl_NC_013198_1_prot_WP_005685051_1_2773 or lcl_NC_013198_1_prot_WP_014569205_1_596 | -
R_ASCBptspp: L-ascorbate transport via PEP:Pyr PTS (periplasm) | Phosphoenolpyruvate [cytosol] + L-Ascorbate [periplasm] → Pyruvate [cytosol] + L-ascorbate-6-phosphate [cytosol] | several | - | lcl_NC_013198_1_prot_WP_005687769_1_2658 or lcl_NC_013198_1_prot_WP_014569060_1_393 or (lcl_NC_013198_1_prot_395 and lcl_NC_013198_1_prot_WP_014569060_1_393) or (lcl_NC_013198_1_prot_WP_005687769_1_2658 and lcl_NC_013198_1_prot_WP_014569060_1_393) | -
R_ASPabcpp: L-aspartate transport via ABC system (periplasm) | ATP [cytosol] + H2O [cytosol] + L-Aspartate [periplasm] → ADP [cytosol] + Phosphate [cytosol] + H+ [cytosol] + L-Aspartate [cytosol] | several | 3.6.3.21 | lcl_NC_013198_1_prot_WP_005685051_1_2773 or lcl_NC_013198_1_prot_WP_014569837_1_1964 or lcl_NC_013198_1_prot_WP_014570149_1_2540 | -
R_BALAt2pp: Beta-alanine transport in via proton symport (periplasm) | H+ [periplasm] + Beta-Alanine [periplasm] → H+ [cytosol] + Beta-Alanine [cytosol] | several | - | lcl_NC_013198_1_prot_WP_014569202_1_600 | -
R_BZALCt2pp: Benzyl alcohol transport in via proton symport (periplasm) | H+ [periplasm] + Benzyl alcohol [periplasm] → H+ [cytosol] + Benzyl alcohol [cytosol] | several | - | - | -
R_CA2abcpp: Calcium transport via ABC system (periplasm) | ATP [cytosol] + H2O [cytosol] + Calcium [periplasm] → ADP [cytosol] + Phosphate [cytosol] + H+ [cytosol] + Calcium [cytosol] | several | 3.6.3.8 | lcl_NC_013198_1_prot_WP_014569295_1_717 or lcl_NC_013198_1_prot_WP_014570098_1_2349 | -
R_CD2t4pp: Cadmium (Cd+2) transport out via proton antiport (periplasm) | H+ [periplasm] + Cadmium [cytosol] + Potassium [periplasm] → H+ [cytosol] + Potassium [cytosol] + Cadmium [periplasm] | several | - | lcl_NC_013198_1_prot_WP_014569951_1_2120 | -
R_CELBpts: Cellobiose transport via PEPPyr PTS | Phosphoenolpyruvate [cytosol] + Cellobiose [extracellular space] → Pyruvate [cytosol] + 6pgg c [cytosol] | several | - | (lcl_NC_013198_1_prot_WP_003566007_1_1781 and lcl_NC_013198_1_prot_WP_005687413_1_165 and lcl_NC_013198_1_prot_WP_014569770_1_1780) or (lcl_NC_013198_1_prot_WP_003566007_1_1781 and lcl_NC_013198_1_prot_WP_014569770_1_1780 and lcl_NC_013198_1_prot_WP_014569880_1_2029) or (lcl_NC_013198_1_prot_WP_003566007_1_1781 and lcl_NC_013198_1_prot_WP_005685017_1_2748 and lcl_NC_013198_1_prot_WP_005685020_1_2750 and lcl_NC_013198_1_prot_WP_005687411_1_163 and lcl_NC_013198_1_prot_WP_014569770_1_1780) | -
R_CGLYabcpp: L-Cysteinylglycine (Cys-Gly) transport via ABC system (periplasm) | ATP [cytosol] + H2O [cytosol] + Cys-Gly [periplasm] → ADP [cytosol] + Phosphate [cytosol] + H+ [cytosol] + Cys-Gly [cytosol] | several | - | lcl_NC_013198_1_prot_WP_005684357_1_1619 or (lcl_NC_013198_1_prot_WP_005684357_1_1619 and lcl_NC_013198_1_prot_WP_005684358_1_1620) | -
R_CHLabcpp: Choline transport via ABC system (periplasm) | ATP [cytosol] + H2O [cytosol] + Choline [periplasm] → ADP [cytosol] + Phosphate [cytosol] + H+ [cytosol] + Choline [cytosol] | several | - | lcl_NC_013198_1_prot_WP_005687673_1_1529 or lcl_NC_013198_1_prot_WP_005716745_1_2543 | -
R_CITt_kt: CITt kt | H+ [periplasm] + Citrate [periplasm] → H+ [cytosol] + Citrate [cytosol] | several | - | lcl_NC_013198_1_prot_WP_005686012_1_1878 | -
R_COBALTt4pp: Cobalt transport out via proton antiporter (periplasm) | H+ [periplasm] + Potassium [periplasm] + Co2+ [cytosol] → H+ [cytosol] + Potassium [cytosol] + Co2+ [periplasm] | several | - | lcl_NC_013198_1_prot_WP_014569951_1_2120 | -
R_CRNabcpp: L-carnitine transport via ABC system (periplasm) | ATP [cytosol] + H2O [cytosol] + L-Carnitine [periplasm] → ADP [cytosol] + Phosphate [cytosol] + H+ [cytosol] + L-Carnitine [cytosol] | several | - | lcl_NC_013198_1_prot_WP_005716745_1_2543 or lcl_NC_013198_1_prot_WP_014569153_1_537 | -
R_CRNt2rpp: L-carnitine outward transport (H+ antiport) | H+ [periplasm] + L-Carnitine [periplasm] ⇌ H+ [cytosol] + L-Carnitine [cytosol] | several | - | - | -
R_CRNDabcpp: D-carnitine transport via ABC system (periplasm) | ATP [cytosol] + H2O [cytosol] + D-Carnitine [periplasm] → ADP [cytosol] + Phosphate [cytosol] + H+ [cytosol] + D-Carnitine [cytosol] | several | - | lcl_NC_013198_1_prot_WP_014569153_1_537 | -
R_CRNDt2rpp: D-carnitine outward transport (H+ antiport) | H+ [periplasm] + D-Carnitine [periplasm] ⇌ H+ [cytosol] + D-Carnitine [cytosol] | several | - | - | -
R_DALAt2pp: D-alanine transport in via proton symport (periplasm) | H+ [periplasm] + D-Alanine [periplasm] → H+ [cytosol] + D-Alanine [cytosol] | several | - | lcl_NC_013198_1_prot_WP_014569202_1_600 | -
R_DSERt2pp: D-serine transport in via proton symport (periplasm) | H+ [periplasm] + D-Serine [periplasm] → H+ [cytosol] + D-Serine [cytosol] | several | - | lcl_NC_013198_1_prot_WP_014569202_1_600 | -
R_FE2t4pp: Iron(II) transport out via antiport (periplasm) | H+ [periplasm] + Fe2+ [cytosol] + Potassium [periplasm] → H+ [cytosol] + Potassium [cytosol] + Fe2+ [periplasm] | several | - | lcl_NC_013198_1_prot_WP_014569951_1_2120 | -
R_FRUpts2pp: Fructose transport via PEP:Pyr PTS (f6p generating) (periplasm) | Phosphoenolpyruvate [cytosol] + D-Fructose [periplasm] → Pyruvate [cytosol] + D-Fructose 6-phosphate [cytosol] | several | - | (lcl_NC_013198_1_prot_WP_005685034_1_2761 and lcl_NC_013198_1_prot_WP_005685035_1_2762) or (lcl_NC_013198_1_prot_WP_005685034_1_2761 and lcl_NC_013198_1_prot_WP_005685035_1_2762 and lcl_NC_013198_1_prot_WP_005685036_1_2763) | -
R_FRUptspp: D-fructose transport via PEP:Pyr PTS (periplasm) | Phosphoenolpyruvate [cytosol] + D-Fructose [periplasm] → Pyruvate [cytosol] + D-Fructose 1-phosphate [cytosol] | several | - | lcl_NC_013198_1_prot_WP_005685732_1_2834 or lcl_NC_013198_1_prot_WP_005714887_1_390 or (lcl_NC_013198_1_prot_91 and lcl_NC_013198_1_prot_WP_005685732_1_2834) or (lcl_NC_013198_1_prot_WP_005685732_1_2834 and lcl_NC_013198_1_prot_WP_005714887_1_390) | -
R_G3PCabcpp: Sn-glycerol-3-phosphocholine transport via ABC system (periplasm) | ATP [cytosol] + H2O [cytosol] + Sn-Glycero-3-phosphocholine [periplasm] → ADP [cytosol] + Phosphate [cytosol] + H+ [cytosol] + Sn-Glycero-3-phosphocholine [cytosol] | several | - | lcl_NC_013198_1_prot_WP_014569381_1_908 or (lcl_NC_013198_1_prot_WP_005684961_1_2699 and lcl_NC_013198_1_prot_WP_014569381_1_908) or (lcl_NC_013198_1_prot_WP_005684960_1_2698 and lcl_NC_013198_1_prot_WP_005684961_1_2699 and lcl_NC_013198_1_prot_WP_014569381_1_908) | -
R_G3PEabcpp: Sn-glycerol-3-phosphoethanolamine transport via ABC system (periplasm) | ATP [cytosol] + H2O [cytosol] + Sn-Glycero-3-phosphoethanolamine [periplasm] → ADP [cytosol] + Phosphate [cytosol] + H+ [cytosol] + Sn-Glycero-3-phosphoethanolamine [cytosol] | several | - | lcl_NC_013198_1_prot_WP_014569381_1_908 or (lcl_NC_013198_1_prot_WP_005684961_1_2699 and lcl_NC_013198_1_prot_WP_014569381_1_908) or (lcl_NC_013198_1_prot_WP_005684960_1_2698 and lcl_NC_013198_1_prot_WP_005684961_1_2699 and lcl_NC_013198_1_prot_WP_014569381_1_908) | -
R_G3PGabcpp: Sn-glycerol-3-phosphoglycerol transport via ABC system (periplasm) | ATP [cytosol] + H2O [cytosol] + Glycerophosphoglycerol [periplasm] → ADP [cytosol] + Phosphate [cytosol] + H+ [cytosol] + Glycerophosphoglycerol [cytosol] | several | - | lcl_NC_013198_1_prot_WP_014569381_1_908 or (lcl_NC_013198_1_prot_WP_005684961_1_2699 and lcl_NC_013198_1_prot_WP_014569381_1_908) or (lcl_NC_013198_1_prot_WP_005684960_1_2698 and lcl_NC_013198_1_prot_WP_005684961_1_2699 and lcl_NC_013198_1_prot_WP_014569381_1_908) | -
R_G3PIabcpp: Sn-glycerol-3-phosphoethanolamine transport via ABC system (periplasm) | ATP [cytosol] + H2O [cytosol] + Sn-Glycero-3-phospho-1-inositol [periplasm] → ADP [cytosol] + Phosphate [cytosol] + H+ [cytosol] + Sn-Glycero-3-phospho-1-inositol [cytosol] | several | - | lcl_NC_013198_1_prot_WP_014569381_1_908 or (lcl_NC_013198_1_prot_WP_005684961_1_2699 and lcl_NC_013198_1_prot_WP_014569381_1_908) or (lcl_NC_013198_1_prot_WP_005684960_1_2698 and lcl_NC_013198_1_prot_WP_005684961_1_2699 and lcl_NC_013198_1_prot_WP_014569381_1_908) | -
R_G3PSabcpp: Sn-glycerol-3-phosphoserine transport via ABC system (periplasm) | ATP [cytosol] + H2O [cytosol] + Glycerophosphoserine [periplasm] → ADP [cytosol] + Phosphate [cytosol] + H+ [cytosol] + Glycerophosphoserine [cytosol] | several | - | lcl_NC_013198_1_prot_WP_014569381_1_908 or (lcl_NC_013198_1_prot_WP_005684961_1_2699 and lcl_NC_013198_1_prot_WP_014569381_1_908) or (lcl_NC_013198_1_prot_WP_005684960_1_2698 and lcl_NC_013198_1_prot_WP_005684961_1_2699 and lcl_NC_013198_1_prot_WP_014569381_1_908) | -
R_GALabcpp: D-galactose transport via ABC system (periplasm) | ATP [cytosol] + H2O [cytosol] + D-Galactose [periplasm] → ADP [cytosol] + Phosphate [cytosol] + H+ [cytosol] + D-Galactose [cytosol] | several | 3.6.3.17 | lcl_NC_013198_1_prot_WP_005688290_1_208 or lcl_NC_013198_1_prot_WP_014570149_1_2540 | -
R_GALCTNLt2pp: L-galactonate transport via proton symport (periplasm) | H+ [periplasm] + L-Galactonate [periplasm] → H+ [cytosol] + L-Galactonate [cytosol] | several | - | lcl_NC_013198_1_prot_WP_014569101_1_456 | -
R_GALt2pp: D-galactose transport in via proton symport (periplasm) | H+ [periplasm] + D-Galactose [periplasm] → H+ [cytosol] + D-Galactose [cytosol] | several | - | lcl_NC_013198_1_prot_WP_005686564_1_2611 | -
R_GLCabcpp: D-glucose transport via ABC system (periplasm) | ATP [cytosol] + H2O [cytosol] + D-Glucose [periplasm] → ADP [cytosol] + Phosphate [cytosol] + D-Glucose [cytosol] + H+ [cytosol] | several | 3.6.3.17 | lcl_NC_013198_1_prot_WP_005684961_1_2699 | -
R_GLCptspp: D-glucose transport via PEP:Pyr PTS (periplasm) | Phosphoenolpyruvate [cytosol] + D-Glucose [periplasm] → Pyruvate [cytosol] + D-Glucose 6-phosphate [cytosol] | several | - | (lcl_NC_013198_1_prot_WP_005685034_1_2761 and lcl_NC_013198_1_prot_WP_005685035_1_2762) or (lcl_NC_013198_1_prot_WP_005685034_1_2761 and lcl_NC_013198_1_prot_WP_005685035_1_2762 and lcl_NC_013198_1_prot_WP_005685036_1_2763) | -
R_GLCt2pp: D-glucose transport in via proton symport (periplasm) | H+ [periplasm] + D-Glucose [periplasm] → D-Glucose [cytosol] + H+ [cytosol] | several | - | lcl_NC_013198_1_prot_WP_005686564_1_2611 | -
R_GLUabcpp: L-glutamate transport via ABC system (periplasm) | ATP [cytosol] + H2O [cytosol] + L-Glutamate [periplasm] → ADP [cytosol] + L-Glutamate [cytosol] + Phosphate [cytosol] + H+ [cytosol] | several | 3.6.3.21 | lcl_NC_013198_1_prot_WP_005685051_1_2773 or lcl_NC_013198_1_prot_WP_014569837_1_1964 or lcl_NC_013198_1_prot_WP_014570149_1_2540 | -
R_GLUABUTt7pp: 4-aminobutyrate/glutamate antiport (periplasm) | 4-Aminobutanoate [cytosol] + L-Glutamate [periplasm] ⇌ L-Glutamate [cytosol] + 4-Aminobutanoate [periplasm] | several | - | lcl_NC_013198_1_prot_WP_014569038_1_366 | -
R_GLYC3Pabcpp: Sn-Glycerol 3-phosphate transport via ABC system (periplasm) | ATP [cytosol] + H2O [cytosol] + Glycerol 3-phosphate [periplasm] → ADP [cytosol] + Phosphate [cytosol] + H+ [cytosol] + Glycerol 3-phosphate [cytosol] | several | 3.6.3.20 | lcl_NC_013198_1_prot_WP_014569381_1_908 or (lcl_NC_013198_1_prot_WP_005684961_1_2699 and lcl_NC_013198_1_prot_WP_014569381_1_908) or (lcl_NC_013198_1_prot_WP_005684960_1_2698 and lcl_NC_013198_1_prot_WP_005684961_1_2699 and lcl_NC_013198_1_prot_WP_014569381_1_908) | -
R_GLYCtpp: Glycerol transport via channel (periplasm) | Glycerol [cytosol] ⇌ Glycerol [periplasm] | several | - | none (spontaneous) | -
R_GLYt2pp: Glycine transport in via proton symport (periplasm) | H+ [periplasm] + Glycine [periplasm] → H+ [cytosol] + Glycine [cytosol] | several | - | lcl_NC_013198_1_prot_WP_014569202_1_600 | -
R_H2Otpp: H2O transport via diffusion (periplasm) | H2O [periplasm] ⇌ H2O [cytosol] | several | - | none (spontaneous) | -
R_H2St1pp: H2s transport (periplasm) | Hydrogen sulfide [cytosol] → Hydrogen sulfide [periplasm] | several | - | none (spontaneous) | -
R_HISabcpp: L-histidine transport via ABC system (periplasm) | ATP [cytosol] + H2O [cytosol] + L-Histidine [periplasm] → ADP [cytosol] + Phosphate [cytosol] + H+ [cytosol] + L-Histidine [cytosol] | several | 3.6.3.21 | lcl_NC_013198_1_prot_WP_005685051_1_2773 or lcl_NC_013198_1_prot_WP_014569205_1_596 or lcl_NC_013198_1_prot_WP_015765110_1_2786 or (lcl_NC_013198_1_prot_WP_005688218_1_313 and lcl_NC_013198_1_prot_WP_014569369_1_882) | -
R_ICITt_kt: ICITt kt | H+ [periplasm] + Isocitrate [periplasm] ⇌ H+ [cytosol] + Isocitrate [cytosol] | several | - | lcl_NC_013198_1_prot_WP_005686012_1_1878 | -
R_ILEabcpp: L-isoleucine transport via ABC system (periplasm) | ATP [cytosol] + H2O [cytosol] + L-Isoleucine [periplasm] → ADP [cytosol] + Phosphate [cytosol] + H+ [cytosol] + L-Isoleucine [cytosol] | several | - | lcl_NC_013198_1_prot_WP_005688218_1_313 or (lcl_NC_013198_1_prot_WP_005688218_1_313 and lcl_NC_013198_1_prot_WP_005688220_1_311) or (lcl_NC_013198_1_prot_WP_005688218_1_313 and lcl_NC_013198_1_prot_WP_014569213_1_606) or (lcl_NC_013198_1_prot_WP_005688218_1_313 and lcl_NC_013198_1_prot_WP_014570153_1_2557) or (lcl_NC_013198_1_prot_WP_005688218_1_313 and lcl_NC_013198_1_prot_WP_005688220_1_311 and lcl_NC_013198_1_prot_WP_014569213_1_606) | -
R_ILEt2rpp: L-isoleucine reversible transport via proton symport (periplasm) | H+ [periplasm] + L-Isoleucine [periplasm] ⇌ H+ [cytosol] + L-Isoleucine [cytosol] | several | - | - | -
R_LEUabcpp: L-leucine transport via ABC system (periplasm) | ATP [cytosol] + H2O [cytosol] + L-Leucine [periplasm] → ADP [cytosol] + Phosphate [cytosol] + H+ [cytosol] + L-Leucine [cytosol] | several | - | lcl_NC_013198_1_prot_WP_005688218_1_313 or (lcl_NC_013198_1_prot_WP_005688218_1_313 and lcl_NC_013198_1_prot_WP_005688220_1_311) or (lcl_NC_013198_1_prot_WP_005688218_1_313 and lcl_NC_013198_1_prot_WP_014569213_1_606) or (lcl_NC_013198_1_prot_WP_005688218_1_313 and lcl_NC_013198_1_prot_WP_014569369_1_882) or (lcl_NC_013198_1_prot_WP_005688218_1_313 and lcl_NC_013198_1_prot_WP_014570153_1_2557) or (lcl_NC_013198_1_prot_WP_005688218_1_313 and lcl_NC_013198_1_prot_WP_005688220_1_311 and lcl_NC_013198_1_prot_WP_014569213_1_606) | -
R_LYSabcpp: L-lysine transport via ABC system (periplasm) | ATP [cytosol] + H2O [cytosol] + L-Lysine [periplasm] → ADP [cytosol] + Phosphate [cytosol] + H+ [cytosol] + L-Lysine [cytosol] | several | 3.6.3.21 | lcl_NC_013198_1_prot_WP_005685051_1_2773 or lcl_NC_013198_1_prot_WP_014569205_1_596 or lcl_NC_013198_1_prot_WP_014569579_1_1234 or lcl_NC_013198_1_prot_WP_015765110_1_2786 | -
R_LYSt2pp: L-lysine transport in via proton symport (periplasm) | H+ [periplasm] + L-Lysine [periplasm] → H+ [cytosol] + L-Lysine [cytosol] | several | - | lcl_NC_013198_1_prot_WP_005686067_1_1849 | -
R_MALTHXabcpp: Maltohexaose transport via ABC system (periplasm) | ATP [cytosol] + H2O [cytosol] + Maltohexaose [periplasm] → ADP [cytosol] + Phosphate [cytosol] + H+ [cytosol] + Maltohexaose [cytosol] | several | - | lcl_NC_013198_1_prot_WP_005684961_1_2699 | -
R_MANGLYCptspp: 2-O-alpha-mannosyl-D-glycerate transport via PEP:Pyr PTS (periplasm) | Phosphoenolpyruvate [cytosol] + 2(alpha-D-Mannosyl)-D-glycerate [periplasm] → Pyruvate [cytosol] + 2(alpha-D-Mannosyl-6-phosphate)-D-glycerate [cytosol] | several | - | lcl_NC_013198_1_prot_WP_014569067_1_402 | -
R_MELIBt2pp: Melibiose transport in via symport (periplasm) | H+ [periplasm] + Melibiose [periplasm] → H+ [cytosol] + Melibiose [cytosol] | several | - | lcl_NC_013198_1_prot_WP_014569798_1_1833 or lcl_NC_013198_1_prot_WP_014570110_1_2371 | -
R_MNLptspp: Mannitol transport via PEP:Pyr PTS (periplasm) | Phosphoenolpyruvate [cytosol] + D-Mannitol [periplasm] → Pyruvate [cytosol] + D-Mannitol 1-phosphate [cytosol] | several | - | lcl_NC_013198_1_prot_WP_014570237_1_2836 | -
R_MNt2pp: Manganese (Mn+2) transport in via proton symport (periplasm) | H+ [periplasm] + Mn2+ [periplasm] → H+ [cytosol] + Mn2+ [cytosol] | several | - | lcl_NC_013198_1_prot_WP_014570149_1_2540 | -
R_NI2t4pp: Nickel transport out via antiport (periplasm) | H+ [periplasm] + Potassium [periplasm] + Nickel [cytosol] → H+ [cytosol] + Potassium [cytosol] + Nickel [periplasm] | several | - | lcl_NC_013198_1_prot_WP_014569951_1_2120 | -
R_PA181abcpp: Phosphatidate transport via ABC system (n-C18:1, periplasm) | ATP [cytosol] + H2O [cytosol] + 1,2-dioctadec-11-enoyl-sn-glycerol 3-phosphate [cytosol] → ADP [cytosol] + Phosphate [cytosol] + H+ [cytosol] + 1,2-dioctadec-11-enoyl-sn-glycerol 3-phosphate [periplasm] | several | - | lcl_NC_013198_1_prot_WP_014569195_1_583 or lcl_NC_013198_1_prot_WP_014569619_1_1310 | -
R_PE120abcpp: Phosphatidylethanolamine transport via ABC system (n-C12:0, periplasm) | ATP [cytosol] + H2O [cytosol] + Phosphatidylethanolamine (didodecanoyl, n-C12:0) [cytosol] → ADP [cytosol] + Phosphate [cytosol] + H+ [cytosol] + Phosphatidylethanolamine (didodecanoyl, n-C12:0) [periplasm] | several | - | lcl_NC_013198_1_prot_WP_014569195_1_583 or lcl_NC_013198_1_prot_WP_014569619_1_1310 | -
R_PE140abcpp: Phosphatidylethanolamine transport via ABC system (n-C14:0, periplasm) | ATP [cytosol] + H2O [cytosol] + Phosphatidylethanolamine (ditetradecanoyl, n-C14:0) [cytosol] → ADP [cytosol] + Phosphate [cytosol] + H+ [cytosol] + Phosphatidylethanolamine (ditetradecanoyl, n-C14:0) [periplasm] | several | - | lcl_NC_013198_1_prot_WP_014569195_1_583 or lcl_NC_013198_1_prot_WP_014569619_1_1310 | -
R_PE141abcpp: Phosphatidylethanolamine transport via ABC system (n-C14:1, periplasm) | ATP [cytosol] + H2O [cytosol] + Phosphatidylethanolamine (ditetradec-7-enoyl, n-C14:1) [cytosol] → ADP [cytosol] + Phosphate [cytosol] + H+ [cytosol] + Phosphatidylethanolamine (ditetradec-7-enoyl, n-C14:1) [periplasm] | several | - | lcl_NC_013198_1_prot_WP_014569195_1_583 or lcl_NC_013198_1_prot_WP_014569619_1_1310 | -
R_PE160abcpp: Phosphatidylethanolamine transport via ABC system (n-C16:0, periplasm) | ATP [cytosol] + H2O [cytosol] + Phosphatidylethanolamine (dihexadecanoyl, n-C16:0) [cytosol] → ADP [cytosol] + Phosphate [cytosol] + H+ [cytosol] + Phosphatidylethanolamine (dihexadecanoyl, n-C16:0) [periplasm] | several | - | lcl_NC_013198_1_prot_WP_014569195_1_583 or lcl_NC_013198_1_prot_WP_014569619_1_1310 | -
R_PE180abcpp: Phosphatidylethanolamine transport via ABC system (n-C18:0, periplasm) | ATP [cytosol] + H2O [cytosol] + Phosphatidylethanolamine (dioctadecanoyl, n-C18:0) [cytosol] → ADP [cytosol] + Phosphate [cytosol] + H+ [cytosol] + Phosphatidylethanolamine (dioctadecanoyl, n-C18:0) [periplasm] | several | - | lcl_NC_013198_1_prot_WP_014569195_1_583 or lcl_NC_013198_1_prot_WP_014569619_1_1310 | -
R_PE181abcpp: Phosphatidylethanolamine transport via ABC system (n-C18:1, periplasm) | ATP [cytosol] + H2O [cytosol] + Phosphatidylethanolamine (dioctadec-11-enoyl, n-C18:1) [cytosol] → ADP [cytosol] + Phosphate [cytosol] + H+ [cytosol] + Phosphatidylethanolamine (dioctadec-11-enoyl, n-C18:1) [periplasm] | several | - | lcl_NC_013198_1_prot_WP_014569195_1_583 or lcl_NC_013198_1_prot_WP_014569619_1_1310 | -
R_PG160abcpp: Phosphatidylglycerol transport via ABC system (n-C16:0, periplasm) | ATP [cytosol] + H2O [cytosol] + Phosphatidylglycerol (dihexadecanoyl, n-C16:0) [cytosol] → ADP [cytosol] + Phosphate [cytosol] + H+ [cytosol] + Phosphatidylglycerol (dihexadecanoyl, n-C16:0) [periplasm] | several | - | lcl_NC_013198_1_prot_WP_014569195_1_583 or lcl_NC_013198_1_prot_WP_014569619_1_1310 | -
R_PGP160abcpp: Phosphatidylglycerophosphate transport via ABC system (n-C16:0, periplasm) | ATP [cytosol] + H2O [cytosol] + Phosphatidylglycerophosphate (dihexadecanoyl, n-C16:0) [cytosol] → ADP [cytosol] + Phosphate [cytosol] + H+ [cytosol] + Phosphatidylglycerophosphate (dihexadecanoyl, n-C16:0) [periplasm] | several | - | lcl_NC_013198_1_prot_WP_014569195_1_583 or lcl_NC_013198_1_prot_WP_014569619_1_1310 | -
R_PGP161abcpp: Phosphatidylglycerophosphate transport via ABC system (n-C16:1, periplasm) | ATP [cytosol] + H2O [cytosol] + Phosphatidylglycerophosphate (dihexadec-9-enoyl, n-C16:1) [cytosol] → ADP [cytosol] + Phosphate [cytosol] + H+ [cytosol] + Phosphatidylglycerophosphate (dihexadec-9-enoyl, n-C16:1) [periplasm] | several | - | lcl_NC_013198_1_prot_WP_014569195_1_583 or lcl_NC_013198_1_prot_WP_014569619_1_1310 | -
R_PROabcpp: L-proline transport via ABC system (periplasm) | ATP [cytosol] + H2O [cytosol] + L-Proline [periplasm] → ADP [cytosol] + Phosphate [cytosol] + H+ [cytosol] + L-Proline [cytosol] | several | - | lcl_NC_013198_1_prot_WP_005716745_1_2543 or lcl_NC_013198_1_prot_WP_014569153_1_537 or (lcl_NC_013198_1_prot_WP_005688218_1_313 and lcl_NC_013198_1_prot_WP_014569369_1_882) | -
R_PROt2rpp: L-proline reversible transport via proton symport (periplasm) | H+ [periplasm] + L-Proline [periplasm] ⇌ H+ [cytosol] + L-Proline [cytosol] | several | - | - | -
R_PTRCabcpp: Putrescine transport via ABC system (periplasm) | ATP [cytosol] + H2O [cytosol] + Putrescine [periplasm] → ADP [cytosol] + Phosphate [cytosol] + H+ [cytosol] + Putrescine [cytosol] | several | 3.6.3.31 | lcl_NC_013198_1_prot_WP_005684489_1_859 or lcl_NC_013198_1_prot_WP_005684553_1_911 or lcl_NC_013198_1_prot_WP_014569153_1_537 or lcl_NC_013198_1_prot_WP_014569392_1_936 or lcl_NC_013198_1_prot_WP_014569543_1_1191 | -
R_RIBabcpp: D-ribose transport via ABC system (periplasm) | ATP [cytosol] + H2O [cytosol] + D-Ribose [periplasm] → ADP [cytosol] + Phosphate [cytosol] + H+ [cytosol] + D-Ribose [cytosol] | several | 3.6.3.17 | lcl_NC_013198_1_prot_WP_005688290_1_208 or lcl_NC_013198_1_prot_WP_014570149_1_2540 | -
R_SALCptspp: Salicin transport via PEPPyr  periplasm | Phosphoenolpyruvate [cytosol] + Salicin [periplasm] → Pyruvate [cytosol] + Salicin 6-phosphate [cytosol] | several | - | (lcl_NC_013198_1_prot_WP_005698355_1_2190 and lcl_NC_013198_1_prot_WP_014569003_1_316) or (lcl_NC_013198_1_prot_WP_005685020_1_2750 and lcl_NC_013198_1_prot_WP_005685147_1_351 and lcl_NC_013198_1_prot_WP_014569003_1_316) or (lcl_NC_013198_1_prot_WP_005685147_1_351 and lcl_NC_013198_1_prot_WP_005698355_1_2190 and lcl_NC_013198_1_prot_WP_014569003_1_316) | -
R_SERt2rpp: L-serine reversible transport via proton symport (periplasm) | H+ [periplasm] + L-Serine [periplasm] ⇌ H+ [cytosol] + L-Serine [cytosol] | several | - | - | -
R_SERt4pp: L-serine via sodium symport (periplasm) | Sodium [periplasm] + L-Serine [periplasm] → Sodium [cytosol] + L-Serine [cytosol] | several | - | lcl_NC_013198_1_prot_WP_014569200_1_588 | -
R_SO3abcpp: Sulfite transport via ABC system (periplasm) | ATP [cytosol] + H2O [cytosol] + Sulfite [periplasm] → ADP [cytosol] + Phosphate [cytosol] + H+ [cytosol] + Sulfite [cytosol] | several | - | lcl_NC_013198_1_prot_WP_005685721_1_2843 | -
R_THRabcpp: L-threonine transport via ABC system (periplasm) | ATP [cytosol] + H2O [cytosol] + L-Threonine [periplasm] → ADP [cytosol] + Phosphate [cytosol] + H+ [cytosol] + L-Threonine [cytosol] | several | - | lcl_NC_013198_1_prot_WP_005688218_1_313 or (lcl_NC_013198_1_prot_WP_005688218_1_313 and lcl_NC_013198_1_prot_WP_014569213_1_606) or (lcl_NC_013198_1_prot_WP_005688218_1_313 and lcl_NC_013198_1_prot_WP_005688220_1_311 and lcl_NC_013198_1_prot_WP_014569213_1_606) | -
R_THRt2rpp: L-threonine reversible transport via proton symport (periplasm) | H+ [periplasm] + L-Threonine [periplasm] ⇌ H+ [cytosol] + L-Threonine [cytosol] | several | - | - | -
R_THRt4pp: L-threonine  via sodium symport (periplasm) | Sodium [periplasm] + L-Threonine [periplasm] → Sodium [cytosol] + L-Threonine [cytosol] | several | - | lcl_NC_013198_1_prot_WP_014569200_1_588 | -
R_UREAtpp: Urea transport via facilitate diffusion (periplasm) | Urea [periplasm] ⇌ Urea [cytosol] | several | - | - | -
R_VALabcpp: L-valine transport via ABC system (periplasm) | ATP [cytosol] + H2O [cytosol] + L-Valine [periplasm] → ADP [cytosol] + Phosphate [cytosol] + H+ [cytosol] + L-Valine [cytosol] | several | - | lcl_NC_013198_1_prot_WP_005688218_1_313 or (lcl_NC_013198_1_prot_WP_005688218_1_313 and lcl_NC_013198_1_prot_WP_005688220_1_311) or (lcl_NC_013198_1_prot_WP_005688218_1_313 and lcl_NC_013198_1_prot_WP_014569213_1_606) or (lcl_NC_013198_1_prot_WP_005688218_1_313 and lcl_NC_013198_1_prot_WP_014570153_1_2557) or (lcl_NC_013198_1_prot_WP_005688218_1_313 and lcl_NC_013198_1_prot_WP_005688220_1_311 and lcl_NC_013198_1_prot_WP_014569213_1_606) | -
R_VALt2rpp: L-valine reversible transport via proton symport (periplasm) | H+ [periplasm] + L-Valine [periplasm] ⇌ H+ [cytosol] + L-Valine [cytosol] | several | - | - | -
R_XYLt2pp: D-xylose transport in via proton symport (periplasm) | H+ [periplasm] + D-Xylose [periplasm] → H+ [cytosol] + D-Xylose [cytosol] | several | - | lcl_NC_013198_1_prot_WP_014569160_1_544 | -
R_ZN2t4pp: Zinc transport out via antiport (periplasm) | H+ [periplasm] + Potassium [periplasm] + Zinc [cytosol] → H+ [cytosol] + Potassium [cytosol] + Zinc [periplasm] | several | - | lcl_NC_013198_1_prot_WP_014569951_1_2120 | -
R_CRO4abcpp: Chromate transport via ABC system (periplasm) | ATP [cytosol] + H2O [cytosol] + Chromate [periplasm] → ADP [cytosol] + Phosphate [cytosol] + H+ [cytosol] + Chromate [cytosol] | several | - | lcl_NC_013198_1_prot_WP_005685721_1_2843 | -
R_CRO4t3pp: Chromate transport out via proton antiport (cytoplasm to periplasm) | H+ [periplasm] + Chromate [cytosol] → H+ [cytosol] + Chromate [periplasm] | several | - | - | -
R_CYSabc2pp: L-cysteine export via ABC system (cytoplasm to periplasm) | ATP [cytosol] + H2O [cytosol] + L-Cysteine [cytosol] → ADP [cytosol] + Phosphate [cytosol] + H+ [cytosol] + L-Cysteine [periplasm] | several | 3.6.3.21 | lcl_NC_013198_1_prot_WP_014569978_1_2148 and lcl_NC_013198_1_prot_WP_014569979_1_2149 | -
R_CYSabcpp: L-cysteine uptake via ABC system (periplasm) | ATP [cytosol] + H2O [cytosol] + L-Cysteine [periplasm] → ADP [cytosol] + Phosphate [cytosol] + H+ [cytosol] + L-Cysteine [cytosol] | several | 3.6.3.21 | lcl_NC_013198_1_prot_WP_014569111_1_468 and lcl_NC_013198_1_prot_WP_014569173_1_559 and lcl_NC_013198_1_prot_WP_014569580_1_1235 | -
R_DARBt2rpp: D-arabinose transport via proton symport (periplasm) | H+ [periplasm] + D Arabinose [periplasm] → H+ [cytosol] + D Arabinose [cytosol] | several | - | lcl_NC_013198_1_prot_WP_005687931_1_2667 | -
R_DARBt3ipp: D-arabinose transport via proton antiport (periplasm) | H+ [periplasm] + D Arabinose [cytosol] → H+ [cytosol] + D Arabinose [periplasm] | several | - | lcl_NC_013198_1_prot_WP_005685547_1_775 | -
R_GTHRDabc2pp: Glutathione export via ABC system (cytoplasm to periplasm) | ATP [cytosol] + H2O [cytosol] + Reduced glutathione [cytosol] → ADP [cytosol] + Phosphate [cytosol] + H+ [cytosol] + Reduced glutathione [periplasm] | several | - | lcl_NC_013198_1_prot_WP_005684333_1_1598 or (lcl_NC_013198_1_prot_WP_014569978_1_2148 and lcl_NC_013198_1_prot_WP_014569979_1_2149) | -
R_GTHRDabcpp: Reduced glutathione via ABC system (periplasm) | ATP [cytosol] + H2O [cytosol] + Reduced glutathione [periplasm] → ADP [cytosol] + Phosphate [cytosol] + H+ [cytosol] + Reduced glutathione [cytosol] | several | - | (lcl_NC_013198_1_prot_WP_005684356_1_1618 and lcl_NC_013198_1_prot_WP_005684357_1_1619) or (lcl_NC_013198_1_prot_WP_005684356_1_1618 and lcl_NC_013198_1_prot_WP_005692769_1_2015) | -
R_SPMDabcpp: Spermidine transport via ABC system (periplasm) | ATP [cytosol] + H2O [cytosol] + Spermidine [periplasm] → ADP [cytosol] + Phosphate [cytosol] + H+ [cytosol] + Spermidine [cytosol] | several | 3.6.3.31 | lcl_NC_013198_1_prot_WP_005684553_1_911 or lcl_NC_013198_1_prot_WP_014569392_1_936 or lcl_NC_013198_1_prot_WP_014569543_1_1191 | -
R_SPMDt3pp: Spermidine transport out via proton antiport (periplasm) | H+ [periplasm] + Spermidine [cytosol] → H+ [cytosol] + Spermidine [periplasm] | several | - | lcl_NC_013198_1_prot_WP_005684980_1_2715 | -